One subsystem of Path2Models BMID000000142403, a genome-scale metabolic model of Mycoplasma putrefaciens Mput9231: 11 reactions and 9 genes.
The model assigns no subsystems; reactions are grouped by the KEGG pathway of their KEGG reaction, so a group may be only a fragment of its pathway. Arrows are two-way because the pipeline did not curate directions.

1. sn-Glycero-3-phosphoethanolamine glycerophosphohydrolase, EC 3.1.4.2, 3.1.4.46
   H2O + sn-glycero-3-phosphoethanolamine zwitterion <=> H(+) + ethanolamine + sn-glycerol 3-phosphate(2-)  (intracellular)
   Genes: MPUT9231_7150

2. acyl-CoA:sn-glycerol-3-phosphate 1-O-acyltransferase, EC 2.3.1.15
   CoA + 1-acyl-sn-glycerol 3-phosphate <=> acyl-CoA + sn-glycerol 3-phosphate(2-)  (intracellular)
   Genes: MPUT9231_3180 or MPUT9231_5250

3. acyl-CoA:1-acyl-sn-glycerol-3-phosphate 2-O-acyltransferase, EC 2.3.1.51
   a 1,2-diacylglycerol-3-phosphate + CoA <=> 1-acyl-sn-glycerol 3-phosphate + acyl-CoA  (intracellular)
   Genes: MPUT9231_3560

4. sn-Glycerol-3-phosphate:NAD+ 2-oxidoreductase, EC 1.1.1.261, 1.1.1.8, 1.1.1.94
   H(+) + NADH(2-) + glycerone phosphate <=> sn-glycerol 3-phosphate(2-) + NAD(+)  (intracellular)
   Genes: MPUT9231_2510

5. sn-Glycerol-3-phosphate:NADP+ 2-oxidoreductase, EC 1.1.1.261, 1.1.1.94
   H(+) + NADPH + glycerone phosphate <=> NADP(+) + sn-glycerol 3-phosphate(2-)  (intracellular)
   Genes: MPUT9231_2510

6. sn-Glycerol-3-phosphate:(acceptor) 2-oxidoreductase, EC 1.1.5.3, 1.1.99.5
   H(+) + sn-glycerol 3-phosphate(2-) + FAD <=> H(+) + FADH2 + glycerone phosphate  (intracellular)
   Genes: MPUT9231_1520

7. sn-Glycero-3-phosphocholine glycerophosphohydrolase, EC 3.1.4.2, 3.1.4.46
   H2O + L-alpha-glycerophosphocholine <=> H(+) + sn-glycerol 3-phosphate(2-) + choline  (intracellular)
   Genes: MPUT9231_7150

8. CDP-diacylglycerol:sn-glycerol-3-phosphate 3-phosphatidyltransferase, EC 2.7.8.5
   H(+) + CMP + 3-(3-sn-phosphatidyl)-sn-glycerol 1-phosphate <=> a CDP-diacylglycerol + sn-glycerol 3-phosphate(2-)  (intracellular)
   Genes: MPUT9231_0290

9. CTP:phosphatidate cytidyltransferase, EC 2.7.7.41
   H(+) + diphosphate(3-) + a CDP-diacylglycerol <=> H(+) + a 1,2-diacylglycerol-3-phosphate + CTP(3-)  (intracellular)
   Genes: MPUT9231_3460

10. CDP-diacylglycerol:phosphatidylglycerol 3-phosphatidyltransferase, EC 2.7.8.-, 2.7.8.5
   H(+) + CMP + a cardiolipin <=> a CDP-diacylglycerol + sn-glycerol 3-phosphate(2-)  (intracellular)
   Genes: MPUT9231_0520

11. R07390, EC 2.7.8.-
   alditol + a cardiolipin <=> 2 sn-glycerol 3-phosphate(2-)  (intracellular)
   Genes: MPUT9231_0520

Subsystem: Glycerophospholipid metabolism